One subsystem of AGORA2 Bacteroides nov ERR1022359, a genome-scale metabolic model of Bacteroides nov ERR1022359, version 2.01: 12 reactions and 21 genes.

reaction | equation | compartment | EC | gene rule | PMID
N-Acetylglucosamine-6-Phosphate Deacetylase | N-acetyl-D-glucosamine 6-phosphate(2-) + H2O -> Acetate + D-Glucosamine 6-phosphate | cytosol | 3.5.1.25 | ERR1022359.contigs.RAST.CDS.2284 or ERR1022359.contigs.RAST.CDS.2283 | -
Glucosamine-6-Phosphate Deaminase | D-Glucosamine 6-phosphate + H2O -> D-Fructose 6-phosphate + Ammonium | cytosol | 3.5.99.6 | ERR1022359.contigs.RAST.CDS.1313 or ERR1022359.contigs.RAST.CDS.657 or ERR1022359.contigs.RAST.CDS.1315 or ERR1022359.contigs.RAST.CDS.975 | -
Glutamine-Fructose-6-Phosphate Transaminase | D-Fructose 6-phosphate + L-glutamine -> D-Glucosamine 6-phosphate + L-glutamate | cytosol | 2.6.1.16 | ERR1022359.contigs.RAST.CDS.120 | -
Hexosaminidase | N,N-diacetylchitobiose + H2O <-> 2 N-acetyl-D-glucosamine | cytosol | 3.2.1.52 | ERR1022359.contigs.RAST.CDS.1511 or ERR1022359.contigs.RAST.CDS.13 or ERR1022359.contigs.RAST.CDS.608 or ERR1022359.contigs.RAST.CDS.14 or ERR1022359.contigs.RAST.CDS.2194 or ERR1022359.contigs.RAST.CDS.2230 or ERR1022359.contigs.RAST.CDS.609 | -
N-Acetylglucosamine 2-Epimerase | N-acetyl-D-glucosamine <-> N-acetyl-D-mannosamine | cytosol | 5.1.3.8 | ERR1022359.contigs.RAST.CDS.1059 | -
UDP-N-acetyl-D-glucosamine 2-epimerase (Hydrolysis) | H2O + UDP-N-acetyl-alpha-D-glucosamine(2-) <-> N-acetyl-D-mannosamine + H+ + UDP | cytosol | 3.2.1.183, 5.1.3.14, 5.1.3.7 | ERR1022359.contigs.RAST.CDS.2795 | -
UDP-N-Acetylglucosamine Diphosphorylase | N-Acetyl-D-glucosamine 1-phosphate + H+ + UTP -> Diphosphate + UDP-N-acetyl-alpha-D-glucosamine(2-) | cytosol | 2.7.7.23 | - | -
UDP-N-acetylglucosamine 2-epimerase | UDP-N-acetyl-alpha-D-glucosamine(2-) <-> UDP-N-acetyl-D-mannosamine | cytosol | 5.1.3.14 | ERR1022359.contigs.RAST.CDS.2795 | -
UDP-N-Acetylglucosamine 4-Epimerase | UDP-N-acetyl-alpha-D-glucosamine(2-) <-> UDP-N-acetyl-D-galactosamine(2-) | cytosol | 5.1.3.7 | ERR1022359.contigs.RAST.CDS.422 | -
UDP-N-acetylglucosamine acyltransferase | (R)-3-Hydroxytetradecanoyl-[acyl-carrier protein] + UDP-N-acetyl-alpha-D-glucosamine(2-) <-> acyl carrier protein + UDP-3-O-(3-hydroxytetradecanoyl)-N-acetylglucosamine | cytosol | 2.3.1.129 | ERR1022359.contigs.RAST.CDS.1594 or ERR1022359.contigs.RAST.CDS.130 | -
UDP-N-acetylglucosamine 1-carboxyvinyltransferase (EC 2.5.1.7) | Phosphoenolpyruvate + UDP-N-acetyl-alpha-D-glucosamine(2-) <-> phosphate + UDP-N-acetyl-3-O-(1-carboxyvinyl)-D-glucosamine | cytosol | 2.5.1.7 | ERR1022359.contigs.RAST.CDS.1391 | -
UDPgalactopyranose mutase | UDP-D-galactose(2-) -> UDP-D-galacto-1,4-furanose | cytosol | 5.4.99.9 | ERR1022359.contigs.RAST.CDS.1104 | -

Subsystem: Aminosugar metabolism